# Nicotinate and nicotinamide metabolism - Staphylococcus aureus subsp. aureus 55/2053
KEGG pathway saua00760
Organism: Staphylococcus aureus subsp. aureus 55/2053 (Prokaryotes > Bacteria > Bacilli > Staphylococcus)
The steps and any description are KEGG's general ones. This genome's genes are matched to them by orthology.
Class: Metabolism > Metabolism of cofactors and vitamins

[Reactions]
- Nicotinate D-ribonucleotide <=> Deamino-NAD+. ATP + Nicotinate D-ribonucleotide <=> Diphosphate + Deamino-NAD+ (R03005, EC 2.7.7.18). Catalysed by nicotinate-nucleotide adenylyltransferase: SAAG_01507.
- Deamino-NAD+ => NAD+. ATP + Deamino-NAD+ + Ammonia <=> AMP + Diphosphate + NAD+ (R00189, EC 6.3.1.5). Catalysed by NAD+ synthase: SAAG_02432.
- Nicotinate D-ribonucleotide <=> Nicotinate. Nicotinate D-ribonucleotide + Diphosphate + ADP + Orthophosphate <=> Nicotinate + 5-Phospho-alpha-D-ribose 1-diphosphate + ATP + H2O + H+ (R01724, EC 6.3.4.21). Catalysed by nicotinate phosphoribosyltransferase: SAAG_02433.
- Nicotinate D-ribonucleoside <=> Nicotinate. Nicotinate D-ribonucleoside + Orthophosphate <=> Nicotinate + alpha-D-Ribose 1-phosphate + H+ (R02295, EC 2.4.2.1). Catalysed by purine-nucleoside phosphorylase: SAAG_00619, SAAG_02352.
- Nicotinamide D-ribonucleotide <=> NAD+. ATP + Nicotinamide D-ribonucleotide <=> Diphosphate + NAD+ (R00137, EC 2.7.7.18). Catalysed by nicotinate-nucleotide adenylyltransferase: SAAG_01507.
- NAD+ => NADP+. ATP + NAD+ <=> ADP + NADP+ (R00104, EC 2.7.1.23). Catalysed by NAD+ kinase: SAAG_02114.
- NAD+ => Nicotinamide. NAD+ + Histone N6-acetyl-L-lysine + H2O <=> Nicotinamide + Histone-L-lysine + O-Acetyl-ADP-ribose + H+ (R10633, EC 2.3.1.286). Catalysed by NAD-dependent protein deacetylase/lipoamidase: SAAG_00032.
- NAD+ => Nicotinamide. NAD+ + Protein N6-acetyl-L-lysine + H2O <=> Nicotinamide + Protein lysine + O-Acetyl-ADP-ribose + H+ (R10634, EC 2.3.1.286). Catalysed by NAD-dependent protein deacetylase/lipoamidase: SAAG_00032.
- Nicotinamide-beta-riboside <=> Nicotinamide. Nicotinamide-beta-riboside + Orthophosphate <=> Nicotinamide + alpha-D-Ribose 1-phosphate (R02294, EC 2.4.2.1). Catalysed by purine-nucleoside phosphorylase: SAAG_00619, SAAG_02352.

[Compounds on the reference map, across all species]
NAD+; NADP+; Pyruvate; Succinate; L-Aspartate; Glycerone phosphate; Fumarate; Nicotinamide; Propanoate; Succinate semialdehyde; Nicotinate; 4-Aminobutanoate; Nicotinamide D-ribonucleotide; Nicotine; Deamino-NAD+; 2,3-Dimethylmaleate; 6-Hydroxynicotinate; (S)-6-Hydroxynicotine; 2,5-Dihydroxypyridine; Nicotinate D-ribonucleotide; 6-Hydroxypseudooxynicotine; Maleic acid; Maleamate; Methylitaconate; 1-Methylnicotinamide; 2-Methyleneglutarate; (R)-6-Hydroxynicotine; 2,6-Dihydroxypyridine; Nicotinamide-beta-riboside; 2,3,6-Trihydroxypyridine; (2R,3S)-2,3-Dimethylmalate; Quinolinate; 6-Oxo-1,4,5,6-tetrahydronicotinate; Nicotinurate; Iminoaspartate; Nicotinate D-ribonucleoside; N1-Methyl-2-pyridone-5-carboxamide; N1-Methyl-4-pyridone-5-carboxamide; 1-Methylpyrrolinium; 2,6-Dihydroxynicotinate; 2,6-Dihydroxypseudooxynicotine; 4-Methylaminobutyrate; 2,6-Dihydroxy-N-methylmyosmine; Blue pigment; 2-Formylglutarate; (R)-Nicotine; (S)-2-(Hydroxymethyl)glutarate; N-Formylmaleamic acid; 4-Oxo-1-(3-pyridyl)-1-butanone; 3-Succinoylpyridine; 6-Hydroxy-3-succinoylpyridine; Pseudooxynicotine; 3,3'-Bipyridine-2,2',5,5',6,6'-hexol; 5-(N-Methyl-4,5-dihydro-1H-pyrrol-2-yl)pyridin-2-ol; N-Methylmyosmine

[Related pathways]
- Citrate cycle (TCA cycle); Alanine, aspartate and glutamate metabolism; Tryptophan metabolism; Pyruvate metabolism; C5-Branched dibasic acid metabolism
